AGORA2 Enterococcus faecium 7330884 2, a genome-scale metabolic model of Enterococcus faecium 7330884 2: subsystems with one or two reactions

Benzoate degradation
1. 4-oxalocrotonate tautomerase (2HMCOXT), EC 5.3.2.6
   2-Hydroxymuconate <-> 4-Oxalocrotonate  (cytosol)
   Genes: SEM_RS08130
2. 4-carboxymuconolactone decarboxylase (CMLDC), EC 4.1.1.44
   2-Carboxy-2,5-dihydro-5-oxofuran-2-acetate + H+ -> 5-Oxo-4,5-dihydrofuran-2-acetate + CO2  (cytosol)
   Genes: SEM_RS08415

Butanoate metabolism
1. acetolactate decarboxylase (ACLDC), EC 4.1.1.5
   (S)-2-Acetolactate + H+ -> (R)-Acetoin + CO2  (cytosol)
   Genes: SEM_RS11550
2. acetoin dehydrogenase complex (ACTNDH), EC 2.3.1.190
   (R)-Acetoin + CoA + NAD+ <-> Acetaldehyde + Acetyl-CoA + H+ + NADH  (cytosol)

Fatty acid oxidation
1. Acetyl Coenzyme A Acp Transacylase (ACOATA), EC 2.3.1.38
   acyl carrier protein + Acetyl-CoA <-> Acetyl-ACP + CoA  (cytosol)
   Genes: SEM_RS08020 and SEM_RS08040
2. Malonyl Coenzyme A-Acp Transacylase (MCOATA), EC 2.3.1.85
   acyl carrier protein + Malonyl-CoA <-> CoA + Malonyl-[acyl-carrier protein]  (cytosol)
   Genes: SEM_RS08030 or SEM_RS04640

Phosphonate and phosphinate metabolism
1. 2 aminoethylphosphonate pyruvate transaminase (AEPPT), EC 2.6.1.37
   (2-Aminoethyl)phosphonate + Pyruvate -> L-alanine + Phosphonoacetaldehyde  (cytosol)
   Genes: SEM_RS08590

Biotin metabolism
1. biotin-carboxyl-carrier-protein:carbon-dioxide ligase (ADP-forming) (BTNCLi)
   Holocarboxylase (biotin covalent bound to Lys residue of apoC) + ATP + Bicarbonate -> ADP + Carboxybiotin-carboxyl-carrier protein + H+ + phosphate  (cytosol)
   Genes: SEM_RS08045 and SEM_RS08055 and unknown gene and SEM_RS14485

Heme synthesis
1. Coproporphyrinogen Oxidase (O2 Required) (CPPPGO), EC 1.3.3.3
   Coproporphyrinogen III + 2 H+ + O2 -> 2 CO2 + 2 H2O + Protoporphyrinogen IX  (cytosol)
   Genes: SEM_RS08760

Nucleotide sugar metabolism
1. Glucose-1-Phosphate Thymidylyltransferase (G1PTT), EC 2.7.7.24
   dTTP + D-Glucose 1-phosphate + H+ -> dTDP-glucose(2-) + Diphosphate  (cytosol)
   Genes: SEM_RS07735
2. DTDPglucose 4, 6-Dehydratase (TDPGDH), EC 4.2.1.46
   dTDP-glucose(2-) -> dTDP-4-dehydro-6-deoxy-alpha-D-glucose(2-) + H2O  (cytosol)
   Genes: SEM_RS07805 or SEM_RS07745

Urea cycle
1. L-Glutamate 5-Semialdehyde Dehydratase (Spontaneous) (G5SADs)
   L-Glutamate 5-semialdehyde -> 1-Pyrroline-5-carboxylate + H2O + H+  (cytosol)
2. ornithine carbamoyltransferase (OCBT), EC 2.1.3.3
   Carbamoyl phosphate + Ornithine <-> L-citrulline + H+ + phosphate  (cytosol)
   Genes: 1157423.3.1091_21.peg

Heparan sulfate degradation
1. B-galactosidase (Lactulose) (GALASE_LACTL)
   H2O + Lactulose -> D-Fructose + D-Galactose  (cytosol)
   Genes: 1157423.3.1182_13.peg or 1157423.3.1183_14.peg

tRNA Charging
1. Glutamyl-tRNA synthetase (GLUTRS), EC 6.1.1.17
   ATP + L-glutamate + tRNA (Glu) -> AMP + L-Glutamyl-tRNA(Glu) + Diphosphate  (cytosol)
   Genes: SEM_RS14180

Miscellaneous
1. Carboxylic Acid Dissociation (H2CO3D), EC 4.2.1.1
   CO2 + H2O <-> H+ + Bicarbonate  (cytosol)

Selenoamino acid metabolism
1. Cystathionine Gamma-Lyase (HMR_7137), EC 4.4.1.1
   H2O + selenomethionine <-> 2-Oxobutanoate + Methaneselenol + Ammonium  (cytosol)
   Genes: 1157423.3.2203.peg

Biosynthesis of siderophore group nonribosomal peptides
1. isochorismatase (ICHORT), EC 3.3.2.1
   H2O + Isochorismate -> 2,3-Dihydro-2,3-dihydroxybenzoate + Pyruvate  (cytosol)
   Genes: SEM_RS09440 or SEM_RS13635

Others
1. Malonate decarboxylase (MALDC), EC 4.1.1.89
   Malonate + H+ -> Acetate + CO2  (cytosol)
   Genes: SEM_RS04655 and SEM_RS04645 and unknown genes and SEM_RS04660 and SEM_RS04650
2. Peptide-methionine thioredoxin-disulfide S-oxidoreductase (TRDOXOX)
   H2O + Peptide-L-methionine + Oxidized thioredoxin <-> Peptide-L-methionine (R)-S-oxide + Reduced thioredoxin  (cytosol)
   Genes: SEM_RS03905

Aminophosphonate metabolism
1. phosphonoacetaldehyde hydrolase (PACTH), EC 3.11.1.1
   H2O + Phosphonoacetaldehyde -> Acetaldehyde + phosphate  (cytosol)
   Genes: SEM_RS08585

Oxidative phosphorylation
1. Inorganic Diphosphatase (PPA), EC 3.6.1.1
   H2O + Diphosphate -> H+ + 2 phosphate  (cytosol)
   Genes: SEM_RS10950

Lipoate metabolism
1. RE1944 (RE1944C), EC 2.3.1.65
   ATP + Lipoate <-> lipoyl-AMP(1-) + Diphosphate  (cytosol)
   Genes: SEM_RS07380

ROS detoxification
1. Superoxide Dismutase (SPODM), EC 1.15.1.1
   2 H+ + 2 superoxide -> Hydrogen peroxide + O2  (cytosol)
   Genes: SEM_RS07900
2. hydrogen peroxide reductase (thioredoxin) (THIORDXi), EC 1.11.1.7
   Hydrogen peroxide + Reduced thioredoxin -> 2 H2O + Oxidized thioredoxin  (cytosol)
   Genes: SEM_RS12655

Lipopolysaccharide biosynthesis
1. dTDP-4-dehydrorhamnose reductase, reversible (TDPDRRr), EC 1.1.1.133
   dTDP-4-dehydro-6-deoxy-L-mannose(2-) + H+ + NADPH <-> dTDP-L-rhamnose + NADP+  (cytosol)
   Genes: SEM_RS07750

Sulfur metabolism
1. Thioredoxin reductase (EC 1.8.1.9) (TRDRr)
   H+ + NADPH + Oxidized thioredoxin <-> NADP+ + Reduced thioredoxin  (cytosol)
   Genes: SEM_RS12120 or SEM_RS06950

Glyoxylate and dicarboxylate metabolism
1. tartronate semialdehyde reductase irreversible (TRSAR)
   2-Hydroxy-3-oxopropanoate + H+ + NADH -> D-glycerate + NAD+  (cytosol)
   Genes: SEM_RS08000
2. tartronate semialdehyde reductase, NADP (TRSARry), EC 1.1.1.60
   2-Hydroxy-3-oxopropanoate + H+ + NADPH <-> D-glycerate + NADP+  (cytosol)
   Genes: SEM_RS08000

Unassigned
1. ATP:(R)-Glycerate 3-Phosphotransferase Ec:2.7.1.31 (r0339)
   ATP + D-glycerate -> 3-Phospho-D-glycerate + ADP + H+  (cytosol)
   Genes: SEM_RS13060 or SEM_RS09095 or SEM_RS14410